Geraniol degradation in Legionella pneumophila subsp. pneumophila (strain Philadelphia 1 / ATCC 33152 / DSM 7513)
Subsystem of Path2Models BMID000000142464, a genome-scale metabolic model of Legionella pneumophila subsp. pneumophila (strain Philadelphia 1 / ATCC 33152 / DSM 7513). It holds 8 reactions and 3 genes.
The model assigns no subsystems; reactions are grouped by the KEGG pathway of their KEGG reaction, so a group may be only a fragment of its pathway. Arrows are two-way because the pipeline did not curate directions.

reaction | equation | compartment | EC | gene rule | PMID
MNXR17832_i: 3-hydroxy-5-methylhex-4-enoyl-CoA hydro-lyase | H2O + (2E)-5-methylhexa-2,4-dienoyl-CoA <-> 3-hydroxy-5-methylhex-4-enoyl-CoA | intracellular | 4.2.1.-, 4.2.1.17 | LPE509_01600 | -
MNXR17833_i: 3-hydroxy-5-methylhex-4-enoyl-CoA:NAD+ oxidoreductase | H(+) + NADH(2-) + 5-methyl-3-oxo-4-hexenoyl-CoA <-> 3-hydroxy-5-methylhex-4-enoyl-CoA + NAD(+) | intracellular | 1.1.1.35 | LPE509_01600 | -
MNXR17827_i: R08087 | H2O + (R)-(+)-citronellal + NAD(+) <-> H(+) + H(+) + NADH(2-) + citronellate | intracellular | 1.2.1.- | LPE509_01821 | -
MNXR17835_i: R08096 | H2O + (S)-(-)-citronellal + NAD(+) <-> H(+) + H(+) + NADH(2-) + citronellate | intracellular | 1.2.1.- | LPE509_01821 | -
MNXR61377_i: alcohol dehydrogenase [NAD(P)+] | (R)-(+)-citronellol + NAD(+) <-> H(+) + NADH(2-) + (R)-(+)-citronellal | intracellular | 1.1.1.- | LPE509_01821 | -
MNXR17824_i: R08084 | H(+) + (R)-(+)-citronellal + NADPH <-> NADP(+) + (R)-(+)-citronellol | intracellular | 1.1.1.183 | LPE509_01821 | -
MNXR61378_i: alcohol dehydrogenase [NAD(P)+] | H(+) + NADH(2-) + (S)-(-)-citronellal <-> NAD(+) + (S)-(-)-citronellol | intracellular | 1.1.1.- | LPE509_01821 | -
MNXR56735_i: 3-hydroxy-3-(4-methylpent-3-en-1-yl)glutaryl-CoA acetate-lyase (7-methyl-3-oxooct-6-enoyl-CoA-forming) | 4 H(+) + acetate + 7-methyl-3-oxooct-6-enoyl-CoA OK <-> 4 H(+) + 3-hydroxy-3-(4-methylpent-3-en-1-yl)glutaryl-CoA(5-) | intracellular | 4.1.3.26, 4.1.3.4 | LPE509_01357 | -